Histidine metabolism in an organism that the file does not name
Subsystem of Clostridium_sp_SS2_1 (ChildrenGutMicrobialGEMs), a genome-scale metabolic model of an organism that the file does not name. It holds 11 reactions.

1. L-Histidinol-phosphate phosphohydrolase (rxn02160), EC 3.1.3.15
   H2O + L-histidinol-phosphate -> H+ + Phosphate + L-Histidinol  (cytosol)

2. L-Histidinol:NAD+ oxidoreductase (rxn02159), EC 1.1.1.23
   NAD + L-Histidinol <-> H+ + NADH + L-Histidinal  (cytosol)

3. L-Histidinal:NAD+ oxidoreductase (rxn00863), EC 1.1.1.23
   H2O + NAD + L-Histidinal -> 2 H+ + NADH + L-Histidine  (cytosol)

4. Imidazole acetaldehyde:NAD+ oxidoreductase (rxn02853), EC 1.2.1.3
   H2O + NAD + Imidazole acetaldehyde -> 2 H+ + NADH + 4-Imidazoleacetate  (cytosol)

5. 5-Amino-2-oxopentanoate:2-oxoglutarate aminotransferase (rxn02320), EC 2.6.1.9
   L-histidinol-phosphate + 2-Oxoglutarate <-> L-Glutamate + imidazole acetol-phosphate  (cytosol)

6. 1-(5-Phospho-D-ribosyl)-ATP:pyrophosphate phosphoribosyl-transferase (rxn00789), EC 2.4.2.17
   ATP + PRPP -> PPi + Phosphoribosyl-ATP  (cytosol)

7. Phosphoribosyl-ATP pyrophosphohydrolase (rxn02834), EC 3.6.1.31
   H2O + Phosphoribosyl-ATP -> PPi + Phosphoribosyl-AMP  (cytosol)

8. 1-(5-phospho-D-ribosyl)-AMP 1,6-hydrolase (rxn02835), EC 3.5.4.19
   H2O + Phosphoribosyl-AMP <-> phosphoribosylformiminoaicar-phosphate  (cytosol)

9. N-(5'-Phospho-D-ribosylformimino)-5-amino-1- (rxn03175), EC 5.3.1.16
   phosphoribosylformiminoaicar-phosphate <-> phosphoribulosylformimino-AICAR-phosphate  (cytosol)

10. Imidazole-glycerol-3-phosphate synthase (rxn03135), EC 2.4.2.-
   L-Glutamine + phosphoribulosylformimino-AICAR-phosphate -> H+ + L-Glutamate + AICAR + D-erythro-imidazol-glycerol-phosphate  (cytosol)

11. D-erythro-1-(Imidazol-4-yl)glycerol 3-phosphate hydro-lyase (rxn02473), EC 4.2.1.19
   D-erythro-imidazol-glycerol-phosphate -> H2O + imidazole acetol-phosphate  (cytosol)